Coenzyme A Biosynthesis in Bacillus anthracis str. 'Ames Ancestor'
Subsystem of Bacillus anthracis str. 'Ames Ancestor' SEED model (ModelSEED/ProjectNotebooks), a genome-scale metabolic model of Bacillus anthracis str. 'Ames Ancestor'. It holds 10 reactions and 13 genes.

1. 5,10-Methylenetetrahydrofolate:3-methyl-2-oxobutanoate (rxn00912), EC 2.1.2.11
   H2O + 3-Methyl-2-oxobutanoate + 5-10-Methylenetetrahydrofolate <-> Tetrahydrofolate + 2-Dehydropantoate  (cytosol)
   Genes: peg.1747

2. (R)-Pantoate:NADP+ 2-oxidoreductase (rxn01790), EC 1.1.1.169
   NADP + Pantoate <-> NADPH + H+ + 2-Dehydropantoate  (cytosol)
   Genes: (peg.1611) or (peg.2004) or (peg.2033) or (peg.4033)

3. L-Aspartate 1-carboxy-lyase (rxn00346), EC 4.1.1.11
   L-Aspartate + H+ -> CO2 + beta-Alanine  (cytosol)
   Genes: peg.1749

4. (R)-Pantoate:beta-alanine ligase (AMP-forming) (rxn01791), EC 6.3.2.1
   ATP + beta-Alanine + Pantoate -> PPi + AMP + PAN  (cytosol)
   Genes: peg.1748

5. ATP:pantothenate 4'-phosphotransferase (rxn12510), EC 2.7.1.33
   ATP + PAN <-> ADP + 4-phosphopantothenate  (cytosol)
   Genes: (peg.2974) or (peg.370)

6. phosphopantothenate-cysteine ligase (rxn09177), EC 6.3.2.5
   CTP + L-Cysteine + 4-phosphopantothenate -> PPi + CMP + (R)-4'-Phosphopantothenoyl-L-cysteine  (cytosol)
   Genes: (peg.2999) or (peg.3983)

7. N-[(R)-4'-Phosphopantothenoyl]-L-cysteine carboxy-lyase (rxn02341), EC 4.1.1.36
   H+ + (R)-4'-Phosphopantothenoyl-L-cysteine -> CO2 + Phosphopantetheine  (cytosol)
   Genes: (peg.2999) or (peg.3983)

8. ATP:pantetheine-4'-phosphate adenylyltransferase (rxn02175), EC 2.7.7.3
   ATP + Phosphopantetheine <-> PPi + Dephospho-CoA  (cytosol)
   Genes: peg.4112

9. ATP:dephospho-CoA 3'-phosphotransferase (rxn00100), EC 2.7.1.24
   ATP + Dephospho-CoA -> ADP + CoA  (cytosol)
   Genes: peg.4765

10. (R)-4'-Phosphopantothenate:L-cysteine ligase (rxn12512), EC 6.3.2.5
   ATP + L-Cysteine + 4-phosphopantothenate -> PPi + AMP + (R)-4'-Phosphopantothenoyl-L-cysteine  (cytosol)
   Genes: (peg.2999) or (peg.3983)